Glutathione metabolism in Streptococcus pneumoniae serotype 1 (strain INV104)
Subsystem of Path2Models BMID000000142242, a genome-scale metabolic model of Streptococcus pneumoniae serotype 1 (strain INV104). It holds 9 reactions and 6 genes.
The model assigns no subsystems; reactions are grouped by the KEGG pathway of their KEGG reaction, so a group may be only a fragment of its pathway. Arrows are two-way because the pipeline did not curate directions.

reaction | equation | compartment | EC | gene rule | PMID
MNXR2793_i: 6-phospho-D-gluconate:NADP+ 2-oxidoreductase (decarboxylating) | CO(2) + D-ribulose 5-phosphate(2-) + NADPH <-> 6-phosphonatooxy-D-gluconate + NADP(+) | intracellular | 1.1.1.-, 1.1.1.44 | INV104_03220 | -
MNXR2456_i: D-glucose-6-phosphate:NADP+ 1-oxidoreductase | H(+) + 6-O-phosphono-D-glucono-1,5-lactone + NADPH <-> NADP(+) + beta-D-glucose 6-phosphate(2-) | intracellular | 1.1.1.49 | INV104_10690 | -
MNXR2826_i: glutathione:NADP+ oxidoreductase | H(+) + glutathione disulfide(2-) + NADPH <-> NADP(+) + 2 glutathione | intracellular | 1.6.4.2, 1.8.1.7 | INV104_06530 | -
MNXR2828_i: glutathione:hydrogen-peroxide oxidoreductase | hydrogen peroxide + 2 glutathione <-> glutathione disulfide(2-) + 2 H2O | intracellular | 1.11.1.9 | INV104_02600 | -
MNXR4895_i: S-adenosylmethioninamine:spermidine 3-aminopropyltransferase | H(+) + 5'-S-methyl-5'-thioadenosine + spermine(4+) <-> spermidine(3+) + S-adenosylmethioninaminium | intracellular | 2.5.1.16, 2.5.1.22 | INV104_07840 | -
MNXR4892_i: S-adenosylmethioninamine:putrescine 3-aminopropyltransferase | H(+) + spermidine(3+) + 5'-S-methyl-5'-thioadenosine <-> putrescine + S-adenosylmethioninaminium | intracellular | 2.5.1.16 | INV104_07840 | -
MNXR60752_i: S-adenosylmethioninamine:cadaverine 3-aminopropyltransferase | H(+) + 5'-S-methyl-5'-thioadenosine + aminopropylcadaverine <-> S-adenosylmethioninaminium + cadaverine | intracellular | 2.5.1.16 | INV104_07840 | -
MNXR15854_i: R04951 | H2O + R-S-Cysteinylglycine <-> S-alkyl-L-cysteine + glycine | intracellular | 3.4.11.1, 3.4.11.2, 3.4.11.23, 3.4.13.- | INV104_06670 | -
MNXR718_i: L-cysteinylglycine dipeptidase | H2O + L-cysteinylglycine <-> glycine + L-cysteine zwitterion | intracellular | 3.4.11.1, 3.4.11.2, 3.4.11.23, 3.4.13.-, 3.4.13.18, 3.4.13.3 | INV104_06670 | -